Model Exported from COBRA Toolbox (emilpaulitz/PCM): Phylloquinone biosynthesis
Organism: an organism or community that the file does not name
11 reactions and 1 gene.

1. (1R,6R)-6-hydroxy-2-succinylcyclohexa-2,4-diene-1-carboxylate hydrolyase (2-succinylbenzoate-forming) (R04031), EC 4.2.1.113
   (1R,6R)-6-Hydroxy-2-succinylcyclohexa-2,4-diene-1-carboxylate -> H2O, water + 2-Succinylbenzoate  (chloroplast)
   Note: Imported from aragem model, gpr from Uniprot

2. 1,4-dihydroxy-2-naphthoyl-CoA hydrolase (R07262), EC 3.1.2.28
   H2O, water + 1,4-Dihydroxy-2-naphthoyl-CoA <-> CoA + 4 H+, proton + 1,4-Dihydroxy-2-naphthoate  (chloroplast)
   Genes: unknown gene

3. 2-succinyl-5-enolpyruvyl-6-hydroxy-3-cyclohexene-1-carboxylate synthase (R08165), EC 2.2.1.9
   alpha-Ketoglutarate, 2-Oxoglutarate + 2 H+, proton + Isochorismate -> CO2, carbon dioxide + 2-Succinyl-5-enolpyruvyl-6-hydroxy-3-cyclohexene-1-carboxylate  (chloroplast)
   Note: Imported from aragem model, gpr from Uniprot

4. 2-succinyl-6-hydroxy-2,4-cyclohexadiene-1-carboxylate synthase (R08166), EC 4.2.99.20
   2-Succinyl-5-enolpyruvyl-6-hydroxy-3-cyclohexene-1-carboxylate -> Pyruvate + H+, proton + (1R,6R)-6-Hydroxy-2-succinylcyclohexa-2,4-diene-1-carboxylate  (chloroplast)
   Note: Imported from aragem model, gpr from Uniprot

5. O-succinylbenzoate:CoA ligase (AMP-forming) (R04030), EC 6.2.1.26
   Adenosine 5-triphosphate + CoA + 3 H+, proton + 2-Succinylbenzoate -> Diphosphate, Pyrophosphate + Adenosine 5-monophosphate + 2-Succinylbenzoyl-CoA  (chloroplast)
   Note: Imported from aragem model, gpr from Uniprot

6. 4-(2-carboxyphenyl)-4-oxobutanoyl-CoA dehydratase (cyclizing) (R07263), EC 4.1.3.36
   2-Succinylbenzoyl-CoA -> H2O, water + 1,4-Dihydroxy-2-naphthoyl-CoA  (chloroplast)
   Genes: lcl_JAFBII010000004.1_prot_KAH7685963.1_1190
   Note: Evidence and GPR from Uniprot or BRENDA

7. dithiothreitol reductase; mechanism unknown; required forphylloquinone biosynthesis (red_dThThr_h)
   NADPH + H+, proton + Oxidized dithiothreitol -> NADP+ + Dithiothreitol  (chloroplast)

8. phylloquinone:oxidized-dithiothreitol oxidoreductase (R03511), EC 1.17.4.4
   Vitamin K1 epoxide + Dithiothreitol -> H2O, water + Phylloquinone + Oxidized dithiothreitol  (chloroplast)
   Genes: unknown gene

9. peptidyl-glutamate 4-carboxylase (2-methyl-3-phytyl-1,4-naphthoquinone-epoxidizing) (R05144), EC 4.1.1.90
   O2, oxygen + CO2, carbon dioxide + Phylloquinol + Gla protein precursor -> H2O, water + Vitamin K1 epoxide + Gla protein  (chloroplast)
   Genes: unknown gene

10. recycling of Gla protein precursor; mechanism unknown; required for phylloquinone biosynthesis (glaProt_h)
   Gla protein -> CO2, carbon dioxide + Gla protein precursor  (chloroplast)

11. R12254
   1,4-Dihydroxy-2-naphthoate <-> 2-Carboxy-1,4-naphthoquinone  (chloroplast)
   Genes: unknown gene